2-Oxocarboxylic acid metabolism - Mycobacterium lacus
KEGG pathway mlj01210
Organism: Mycobacterium lacus (Prokaryotes > Bacteria > Actinomycetota > Mycobacterium)
The steps and any description are KEGG's general ones. This genome's genes are matched to them by orthology.
Only part of this genome's gene assignments is listed here.
Class: Pathway map

Valine/isoleucine biosynthesis, pyruvate => valine / 2-oxobutanoate => isoleucine (module M00019, complete in this genome)
1. Pyruvate => (S)-2-Acetolactate. (S)-2-Acetolactate + CO2 <=> 2 Pyruvate (R00226, EC 2.2.1.6). Catalysed by acetolactate synthase I/II/III large subunit: ilvX (MLAC_00300), ilvB2 (MLAC_00630), ilvB1 (MLAC_29330), MLAC_34180; acetolactate synthase I/III small subunit: ilvH (MLAC_29320).
2. (S)-2-Acetolactate <=> 3-Hydroxy-3-methyl-2-oxobutanoic acid (R05071, EC 1.1.1.86). Catalysed by ketol-acid reductoisomerase: ilvC (MLAC_29310).
3. 3-Hydroxy-3-methyl-2-oxobutanoic acid => (R)-2,3-Dihydroxy-3-methylbutanoate. (R)-2,3-Dihydroxy-3-methylbutanoate + NADP+ <=> 3-Hydroxy-3-methyl-2-oxobutanoic acid + NADPH + H+ (R04440, EC 1.1.1.86). Catalysed by ketol-acid reductoisomerase: ilvC.
* Alternative to steps 2-3: (S)-2-Acetolactate => (R)-2,3-Dihydroxy-3-methylbutanoate. (R)-2,3-Dihydroxy-3-methylbutanoate + NADP+ <=> (S)-2-Acetolactate + NADPH + H+ (R04439, EC 1.1.1.86). Catalysed by ketol-acid reductoisomerase: ilvC.
4. (R)-2,3-Dihydroxy-3-methylbutanoate => 3-Methyl-2-oxobutanoic acid. (R)-2,3-Dihydroxy-3-methylbutanoate <=> 3-Methyl-2-oxobutanoic acid + H2O (R04441, EC 4.2.1.9). Catalysed by dihydroxy-acid dehydratase: ilvD (MLAC_40230).
5. 3-Methyl-2-oxobutanoic acid <=> L-Valine. L-Valine + 2-Oxoglutarate <=> 3-Methyl-2-oxobutanoic acid + L-Glutamate (R01214, EC 2.6.1.42). Catalysed by branched-chain amino acid aminotransferase: ilvE (MLAC_22190).
6. New starting compound: 2-Oxobutanoate => (S)-2-Aceto-2-hydroxybutanoate. Pyruvate + 2-Oxobutanoate <=> (S)-2-Aceto-2-hydroxybutanoate + CO2 (R08648, EC 2.2.1.6). Catalysed by acetolactate synthase I/II/III large subunit: ilvX, ilvB2, ilvB1, MLAC_34180; acetolactate synthase I/III small subunit: ilvH.
7. (S)-2-Aceto-2-hydroxybutanoate <=> (R)-3-Hydroxy-3-methyl-2-oxopentanoate (R05069, EC 1.1.1.86). Catalysed by ketol-acid reductoisomerase: ilvC.
8. (R)-3-Hydroxy-3-methyl-2-oxopentanoate => (R)-2,3-Dihydroxy-3-methylpentanoate. (R)-2,3-Dihydroxy-3-methylpentanoate + NADP+ <=> (R)-3-Hydroxy-3-methyl-2-oxopentanoate + NADPH + H+ (R05068, EC 1.1.1.86). Catalysed by ketol-acid reductoisomerase: ilvC.
9. (R)-2,3-Dihydroxy-3-methylpentanoate => (S)-3-Methyl-2-oxopentanoic acid. (R)-2,3-Dihydroxy-3-methylpentanoate <=> (S)-3-Methyl-2-oxopentanoic acid + H2O (R05070, EC 4.2.1.9). Catalysed by dihydroxy-acid dehydratase: ilvD.
10. (S)-3-Methyl-2-oxopentanoic acid <=> L-Isoleucine. L-Isoleucine + 2-Oxoglutarate <=> (S)-3-Methyl-2-oxopentanoic acid + L-Glutamate (R02199, EC 2.6.1.42). Catalysed by branched-chain amino acid aminotransferase: ilvE.

Citrate cycle, first carbon oxidation, oxaloacetate => 2-oxoglutarate (module M00010, complete in this genome)
1. Oxaloacetate + Acetyl-CoA => Citrate. Citrate + CoA <=> Acetyl-CoA + H2O + Oxaloacetate (R00351, EC 2.3.3.1, 2.3.3.5). Catalysed by citrate synthase: citA (MLAC_03800), gltA2 (MLAC_03860), prpC (MLAC_07220).
2. Citrate => Isocitrate. Citrate <=> cis-Aconitate + H2O (R01325, EC 4.2.1.3). Catalysed by aconitate hydratase: acn (MLAC_13420). Then: Isocitrate <=> cis-Aconitate + H2O (R01900, EC 4.2.1.3). Catalysed by aconitate hydratase: acn. Alternatively: Citrate <=> Isocitrate (R01324, EC 4.2.1.3). Catalysed by aconitate hydratase: acn.
3. Isocitrate => 2-Oxoglutarate. Isocitrate + NADP+ <=> Oxalosuccinate + NADPH + H+ (R01899, EC 1.1.1.42). Catalysed by isocitrate dehydrogenase: icd (MLAC_33070), icd2 (MLAC_41910). Then: Oxalosuccinate <=> 2-Oxoglutarate + CO2 (R00268, EC 1.1.1.42). Catalysed by isocitrate dehydrogenase: icd, icd2. Alternatively: Isocitrate + NADP+ <=> 2-Oxoglutarate + CO2 + NADPH + H+ (R00267, EC 1.1.1.42). Catalysed by isocitrate dehydrogenase: icd, icd2.

Ornithine biosynthesis, glutamate => ornithine (module M00028, complete in this genome)
1. L-Glutamate => N-Acetyl-L-glutamate. Acetyl-CoA + L-Glutamate <=> CoA + N-Acetyl-L-glutamate (R00259, EC 2.3.1.1). Catalysed by amino-acid N-acetyltransferase: argA (MLAC_26770); glutamate N-acetyltransferase / amino-acid N-acetyltransferase: argJ (MLAC_15490); N-acetylglutamate synthase: MLAC_37370.
2. N-Acetyl-L-glutamate => N-Acetyl-L-glutamate 5-phosphate. ATP + N-Acetyl-L-glutamate <=> ADP + N-Acetyl-L-glutamate 5-phosphate (R02649, EC 2.7.2.8). Catalysed by acetylglutamate kinase: argB (MLAC_15500).
3. N-Acetyl-L-glutamate 5-phosphate => N-Acetyl-L-glutamate 5-semialdehyde. N-Acetyl-L-glutamate 5-semialdehyde + Orthophosphate + NADP+ <=> N-Acetyl-L-glutamate 5-phosphate + NADPH + H+ (R03443, EC 1.2.1.38). Catalysed by N-acetyl-gamma-glutamyl-phosphate reductase: argC (MLAC_15480).
4. N-Acetyl-L-glutamate 5-semialdehyde => N-Acetylornithine. N-Acetylornithine + 2-Oxoglutarate <=> N-Acetyl-L-glutamate 5-semialdehyde + L-Glutamate (R02283, EC 2.6.1.11). Catalysed by acetylornithine/N-succinyldiaminopimelate aminotransferase: argD (MLAC_15510).
5. N-Acetylornithine => L-Ornithine. N-Acetylornithine + L-Glutamate <=> L-Ornithine + N-Acetyl-L-glutamate (R02282, EC 2.3.1.35). Catalysed by glutamate N-acetyltransferase / amino-acid N-acetyltransferase: argJ.

Leucine biosynthesis, 2-oxoisovalerate => 2-oxoisocaproate (module M00432, complete in this genome)
1. 3-Methyl-2-oxobutanoic acid + Acetyl-CoA => alpha-Isopropylmalate. alpha-Isopropylmalate + CoA <=> Acetyl-CoA + 3-Methyl-2-oxobutanoic acid + H2O (R01213, EC 2.3.3.13). Catalysed by 2-isopropylmalate synthase: leuA (MLAC_45650).
2. alpha-Isopropylmalate => (2R,3S)-3-Isopropylmalate. alpha-Isopropylmalate <=> 2-Isopropylmaleate + H2O (R03968, EC 4.2.1.33). Catalysed by 3-isopropylmalate/(R)-2-methylmalate dehydratase large subunit: leuC (MLAC_29210); 3-isopropylmalate/(R)-2-methylmalate dehydratase small subunit: leuD (MLAC_29200). Then: (2R,3S)-3-Isopropylmalate <=> 2-Isopropylmaleate + H2O (R04001, EC 4.2.1.33). Catalysed by 3-isopropylmalate/(R)-2-methylmalate dehydratase large subunit: leuC; 3-isopropylmalate/(R)-2-methylmalate dehydratase small subunit: leuD.
3. (2R,3S)-3-Isopropylmalate => 4-Methyl-2-oxopentanoate. (2R,3S)-3-Isopropylmalate + NAD+ <=> (2S)-2-Isopropyl-3-oxosuccinate + NADH + H+ (R04426, EC 1.1.1.85). Catalysed by 3-isopropylmalate dehydrogenase: leuB (MLAC_29270). Then: 4-Methyl-2-oxopentanoate + CO2 <=> (2S)-2-Isopropyl-3-oxosuccinate (R01652). Non-enzymatic.

Isoleucine biosynthesis, pyruvate => 2-oxobutanoate (module M00535, partly present)
1. Pyruvate => (R)-2-Methylmalate. Reaction R07399.
2. (R)-2-Methylmalate => 2-Methylmaleate. (R)-2-Methylmalate <=> 2-Methylmaleate + H2O (R03896, EC 4.2.1.35). Catalysed by 3-isopropylmalate/(R)-2-methylmalate dehydratase large subunit: leuC; 3-isopropylmalate/(R)-2-methylmalate dehydratase small subunit: leuD.
3. 2-Methylmaleate => D-erythro-3-Methylmalate. 2-Methylmaleate + H2O <=> D-erythro-3-Methylmalate (R03898, EC 4.2.1.35). Catalysed by 3-isopropylmalate/(R)-2-methylmalate dehydratase large subunit: leuC; 3-isopropylmalate/(R)-2-methylmalate dehydratase small subunit: leuD.
4. D-erythro-3-Methylmalate => 2-Oxobutanoate. 2-Oxobutanoate + CO2 + NADH + H+ <=> D-erythro-3-Methylmalate + NAD+ (R00994, EC 1.1.1.85). Catalysed by 3-isopropylmalate dehydrogenase: leuB.

Further reactions
* L-Aspartate => 4-Phospho-L-aspartate. ATP + L-Aspartate <=> ADP + 4-Phospho-L-aspartate (R00480, EC 2.7.2.4). Catalysed by aspartate kinase: ask (MLAC_45660).
* 4-Phospho-L-aspartate => L-Aspartate 4-semialdehyde. L-Aspartate 4-semialdehyde + Orthophosphate + NADP+ <=> 4-Phospho-L-aspartate + NADPH + H+ (R02291, EC 1.2.1.11). Catalysed by aspartate-semialdehyde dehydrogenase: asd (MLAC_45670).
* 2-Oxoglutarate <=> L-Glutamate. L-Alanine + 2-Oxoglutarate <=> Pyruvate + L-Glutamate (R00258, EC 2.6.1.2). Catalysed by alanine-synthesizing transaminase: aspC (MLAC_38470).
* 2-Oxoglutarate => Succinyl-CoA. 2 Reduced ferredoxin + Succinyl-CoA + CO2 + 2 H+ <=> 2 Oxidized ferredoxin + 2-Oxoglutarate + CoA (R01197, EC 1.2.7.11, 1.2.7.3). Catalysed by 2-oxoglutarate/2-oxoacid ferredoxin oxidoreductase subunit alpha: MLAC_25380; 2-oxoglutarate/2-oxoacid ferredoxin oxidoreductase subunit beta: korB (MLAC_25370).
* 2-Oxoglutarate => Succinyl-CoA. 2-Oxoglutarate + CoA + NAD+ <=> Succinyl-CoA + CO2 + NADH + H+ (R08549, EC 1.2.1.105). Catalysed by dihydrolipoyl dehydrogenase: lpdC (MLAC_36950); multifunctional 2-oxoglutarate metabolism enzyme: kgd (MLAC_08740).
* 2-Oxoadipate => Glutaryl-CoA. 2-Oxoadipate + CoA + NAD+ <=> Glutaryl-CoA + CO2 + NADH + H+ (R01933, EC 1.2.1.-). Catalysed by dihydrolipoyl dehydrogenase: lpdC.
* Pyruvate => Acetyl-CoA. Pyruvate + CoA + NAD+ <=> Acetyl-CoA + CO2 + NADH + H+ (R00209, EC 1.2.1.104). Catalysed by pyruvate dehydrogenase E1 component subunit alpha: pdhA (MLAC_23530); pyruvate dehydrogenase E1 component subunit beta: pdhB (MLAC_23540); pyruvate dehydrogenase E1 component: aceE (MLAC_22550); dihydrolipoyl dehydrogenase: lpdC; pyruvate dehydrogenase E2 component (dihydrolipoyllysine-residue acetyltransferase): dlaT (MLAC_22240), MLAC_23550.
* Pyruvate => Acetyl-CoA. 2 Reduced ferredoxin + Acetyl-CoA + CO2 + 2 H+ <=> 2 Oxidized ferredoxin + Pyruvate + CoA (R01196, EC 1.2.7.11). Catalysed by 2-oxoglutarate/2-oxoacid ferredoxin oxidoreductase subunit alpha: MLAC_25380; 2-oxoglutarate/2-oxoacid ferredoxin oxidoreductase subunit beta: korB.
* 3-Methyl-2-oxobutanoic acid => 2-Methylpropanoyl-CoA. 3-Methyl-2-oxobutanoic acid + CoA + NAD+ <=> 2-Methylpropanoyl-CoA + CO2 + NADH + H+ (R01210, EC 1.2.1.25). Catalysed by 2-oxoisovalerate dehydrogenase E1 component subunit alpha: bkdA (MLAC_10880); 2-oxoisovalerate dehydrogenase E1 component subunit beta: bkdB (MLAC_10890); dihydrolipoyl dehydrogenase: lpdC; 2-oxoisovalerate dehydrogenase E2 component (dihydrolipoyl transacylase): bkdC (MLAC_10900).
* 2-Oxobutanoate <=> (S)-2-Aminobutanoate. (S)-2-Aminobutanoate + 2-Oxoglutarate <=> 2-Oxobutanoate + L-Glutamate (R10991, EC 2.6.1.42). Catalysed by branched-chain amino acid aminotransferase: ilvE.
* (S)-3-Methyl-2-oxopentanoic acid => (S)-2-Methylbutanoyl-CoA. (S)-3-Methyl-2-oxopentanoic acid + CoA + NAD+ <=> (S)-2-Methylbutanoyl-CoA + CO2 + NADH + H+ (R03171, EC 1.2.1.25). Catalysed by 2-oxoisovalerate dehydrogenase E1 component subunit alpha: bkdA; 2-oxoisovalerate dehydrogenase E1 component subunit beta: bkdB; dihydrolipoyl dehydrogenase: lpdC; 2-oxoisovalerate dehydrogenase E2 component (dihydrolipoyl transacylase): bkdC.
* alpha-Isopropylmalate => (2R,3S)-3-Isopropylmalate. (2R,3S)-3-Isopropylmalate <=> alpha-Isopropylmalate (R10170, EC 4.2.1.33). Catalysed by 3-isopropylmalate/(R)-2-methylmalate dehydratase large subunit: leuC; 3-isopropylmalate/(R)-2-methylmalate dehydratase small subunit: leuD.
* (2R,3S)-3-Isopropylmalate => 4-Methyl-2-oxopentanoate. (2R,3S)-3-Isopropylmalate + NAD+ <=> 4-Methyl-2-oxopentanoate + CO2 + NADH + H+ (R10052, EC 1.1.1.85). Catalysed by 3-isopropylmalate dehydrogenase: leuB.
* 4-Methyl-2-oxopentanoate <=> L-Leucine. L-Leucine + 2-Oxoglutarate <=> 4-Methyl-2-oxopentanoate + L-Glutamate (R01090, EC 2.6.1.42). Catalysed by branched-chain amino acid aminotransferase: ilvE.
* 4-Methyl-2-oxopentanoate => 3-Methylbutanoyl-CoA. 4-Methyl-2-oxopentanoate + CoA + NAD+ <=> 3-Methylbutanoyl-CoA + CO2 + NADH + H+ (R01651, EC 1.2.1.25). Catalysed by 2-oxoisovalerate dehydrogenase E1 component subunit alpha: bkdA; 2-oxoisovalerate dehydrogenase E1 component subunit beta: bkdB; dihydrolipoyl dehydrogenase: lpdC; 2-oxoisovalerate dehydrogenase E2 component (dihydrolipoyl transacylase): bkdC.
* 2-(2'-Methylthio)ethylmalic acid <=> 3-(2'-Methylthio)ethylmalic acid (R08620, EC 4.2.1.170). Catalysed by 3-isopropylmalate/(R)-2-methylmalate dehydratase large subunit: leuC.
* Links 2-Oxo-5-methylthiopentanoic acid and Homomethionine. 2-Oxo-5-methylthiopentanoic acid + L-Amino acid <=> Homomethionine + 2-Oxo acid (R08622, EC 2.6.1.-). Catalysed by branched-chain amino acid aminotransferase: ilvE.
* 2-(3'-Methylthio)propylmalic acid <=> 3-(3'-Methylthio)propylmalic acid (R08624, EC 4.2.1.170). Catalysed by 3-isopropylmalate/(R)-2-methylmalate dehydratase large subunit: leuC.
* Links 2-Oxo-6-methylthiohexanoic acid and Dihomomethionine. 2-Oxo-6-methylthiohexanoic acid + L-Amino acid <=> Dihomomethionine + 2-Oxo acid (R08626, EC 2.6.1.-). Catalysed by branched-chain amino acid aminotransferase: ilvE.
* 2-(4'-Methylthio)butylmalic acid <=> 3-(4'-Methylthio)butylmalic acid (R08628, EC 4.2.1.170). Catalysed by 3-isopropylmalate/(R)-2-methylmalate dehydratase large subunit: leuC.
* 2-(5'-Methylthio)pentylmalic acid <=> 3-(5'-Methylthio)pentylmalic acid (R08634, EC 4.2.1.170). Catalysed by 3-isopropylmalate/(R)-2-methylmalate dehydratase large subunit: leuC.
* 2-(6'-Methylthio)hexylmalic acid <=> 3-(6'-Methylthio)hexylmalic acid (R08641, EC 4.2.1.170). Catalysed by 3-isopropylmalate/(R)-2-methylmalate dehydratase large subunit: leuC.
* 2-(7'-Methylthio)heptylmalic acid <=> 3-(7'-Methylthio)heptylmalic acid (R08645, EC 4.2.1.170). Catalysed by 3-isopropylmalate/(R)-2-methylmalate dehydratase large subunit: leuC.

Modules complete in this genome
* Valine/isoleucine biosynthesis, pyruvate => valine / 2-oxobutanoate => isoleucine (M00019)
* Ornithine biosynthesis, glutamate => ornithine (M00028)
* Citrate cycle, first carbon oxidation, oxaloacetate => 2-oxoglutarate (M00010)
* Citrate cycle, second carbon oxidation, 2-oxoglutarate => oxaloacetate (M00011)
* Leucine biosynthesis, 2-oxoisovalerate => 2-oxoisocaproate (M00432)
* Pyruvate oxidation, pyruvate => acetyl-CoA (M00307)
